iMR1_799_xml (uditakankananonononono/mega27-02-virtual-cell): "Valine, Leucine, and Isoleucine Metabolism"
Organism: Shewanella oneidensis MR-1
39 reactions and 35 genes.

1. acetolactate synthase (Also catalyzes ACHBS) (ACLS), EC 2.2.1.6
   H+ + 2 Pyruvate -> (S)-2-Acetolactate + CO2  (cytosol)
   Genes: (SO2279 and SO2278) or (SO4347 and SO4346)

2. acetohydroxy acid isomeroreductase (AHAI)
   (S)-2-Acetolactate + H+ + Nicotinamide adenine dinucleotide phosphate - reduced -> (R)-2,3-Dihydroxy-3-methylbutanoate + Nicotinamide adenine dinucleotide phosphate  (cytosol)
   Genes: SO4349

3. dihydroxy-acid dehydratase (2,3-dihydroxy-3-methylbutanoate) (DHAD1), EC 4.2.1.9
   (R)-2,3-Dihydroxy-3-methylbutanoate -> 3-Methyl-2-oxobutanoate + H2O  (cytosol)
   Genes: SO4345

4. 2-isopropylmalate synthase (IPPS), EC 2.3.3.13
   3-Methyl-2-oxobutanoate + Acetyl-CoA + H2O -> 3-Carboxy-3-hydroxy-4-methylpentanoate + Coenzyme A + H+  (cytosol)
   Genes: SO4236

5. 2-isopropylmalate hydratase (IPPMIB)
   2-Isopropylmaleate + H2O <-> 3-Carboxy-3-hydroxy-4-methylpentanoate  (cytosol)
   Genes: SO4234 and SO4233

6. 2-oxoisovalerate dehydrogenase (acylating; 3-methyl-2-oxobutanoate) (OIVD2), EC 1.2.1.25
   3-Methyl-2-oxobutanoate + Coenzyme A + Nicotinamide adenine dinucleotide -> CO2 + Isobutyryl-CoA + Nicotinamide adenine dinucleotide - reduced  (cytosol)
   Genes: SO0426 and SO2341 and SO2340 and SO2339

7. acyl-CoA dehydrogenase (isobutyryl-CoA) (ACOAD9)
   Isobutyryl-CoA + Nicotinamide adenine dinucleotide <-> 2-Methylprop-2-enoyl-CoA + H+ + Nicotinamide adenine dinucleotide - reduced  (cytosol)
   Genes: SO0021

8. enoyl-CoA hydratase, bacterial (ECOAH2C)
   2-Methylprop-2-enoyl-CoA + H+ + H2O <-> 3-Hydroxyisobutyryl-CoA  (cytosol)
   Genes: SO1681 or SO0021

9. 3-hydroxyisobutyryl-CoA hydrolase (HIBHR)
   H2O + 3-Hydroxyisobutyryl-CoA -> 3-Hydroxy-2-methylpropanoate + Coenzyme A + 2 H+  (cytosol)
   Genes: SO0020

10. 3-hydroxyacyl-CoA dehydrogenase (HACOADR)
   3-Hydroxy-2-methylpropanoate + Nicotinamide adenine dinucleotide -> H+ + (S)-Methylmalonate semialdehyde + Nicotinamide adenine dinucleotide - reduced  (cytosol)
   Genes: SO1682

11. methylmalonate-semialdehyde dehydrogenase (acylating) (MMSDHIR)
   Coenzyme A + (S)-Methylmalonate semialdehyde + Nicotinamide adenine dinucleotide -> CO2 + Nicotinamide adenine dinucleotide - reduced + Propanoyl-CoA  (cytosol)
   Genes: SO1678

12. valine dehydrogenase (VALDHR)
   H2O + Nicotinamide adenine dinucleotide + L-Valine <-> 3-Methyl-2-oxobutanoate + H+ + Nicotinamide adenine dinucleotide - reduced + Ammonium  (cytosol)
   Genes: SO2638

13. valine transaminase (VALTA), EC 2.6.1.42, 2.6.1.6
   2-Oxoglutarate + L-Valine <-> 3-Methyl-2-oxobutanoate + L-Glutamate  (cytosol)
   Genes: SO0340

14. isoleucine transaminase (ILETA), EC 2.6.1.42
   2-Oxoglutarate + L-Isoleucine <-> (S)-3-Methyl-2-oxopentanoate + L-Glutamate  (cytosol)
   Genes: SO0340

15. isoleucine dehydrogenase (ILEDH2)
   H2O + L-Isoleucine + Nicotinamide adenine dinucleotide <-> (S)-3-Methyl-2-oxopentanoate + H+ + Nicotinamide adenine dinucleotide - reduced + Ammonium  (cytosol)
   Genes: SO2638

16. 2-oxoisovalerate dehydrogenase (acylating; 3-methyl-2-oxopentanoate) (OIVD3), EC 1.2.1, 1.2.1.25
   (S)-3-Methyl-2-oxopentanoate + Coenzyme A + Nicotinamide adenine dinucleotide -> 2-Methylbutanoyl-CoA + CO2 + Nicotinamide adenine dinucleotide - reduced  (cytosol)
   Genes: SO0426 and SO2341 and SO2340 and SO2339

17. acyl-CoA dehydrogenase (2-methylbutanoyl-CoA) (ACOAD10)
   2-Methylbutanoyl-CoA + Nicotinamide adenine dinucleotide <-> 2-Methylbut-2-enoyl-CoA + H+ + Nicotinamide adenine dinucleotide - reduced  (cytosol)
   Genes: SO0021

18. 2-Methylprop-2-enoyl-CoA (2-Methylbut-2-enoyl-CoA) (ECOAH9)
   2-Methylbut-2-enoyl-CoA + H2O <-> (2S,3S)-3-Hydroxy-2-methylbutanoyl-CoA  (cytosol)
   Genes: SO1681 or SO0021

19. 3-hydroxyacyl-CoA dehydrogenase (2-Methylacetoacetyl-CoA) (HACD8), EC 1.1.1.35
   (2S,3S)-3-Hydroxy-2-methylbutanoyl-CoA + Nicotinamide adenine dinucleotide <-> 2-Methylacetoacetyl-CoA + H+ + Nicotinamide adenine dinucleotide - reduced  (cytosol)
   Genes: SO2536

20. acetyl-CoA C-acyltransferase (2-Methyl-3-acetoacetyl-CoA) (ACACT10R)
   2-Methylacetoacetyl-CoA + Coenzyme A -> Acetyl-CoA + Propanoyl-CoA  (cytosol)
   Genes: SO0020

21. acetyl-CoA C-acetyltransferase (ACACCB)
   Acetoacetyl-CoA + Coenzyme A <-> 2 Acetyl-CoA  (cytosol)
   Genes: SO1677

22. acetyl-CoA:acetoacetyl-CoA transferase (ACACCT), EC 2.8.3.8, 2.8.3.9
   Acetoacetate + Acetyl-CoA -> Acetoacetyl-CoA + Acetate  (cytosol)
   Genes: SO1892 and SO1891

23. leucine transaminase (LEUTA), EC 2.6.1.42, 2.6.1.6, 2.6.1.67
   2-Oxoglutarate + L-Leucine <-> 4-Methyl-2-oxopentanoate + L-Glutamate  (cytosol)
   Genes: SO0340

24. L-leucine dehydrogenase (LLEUDR)
   H2O + L-Leucine + Nicotinamide adenine dinucleotide <-> 4-Methyl-2-oxopentanoate + H+ + Nicotinamide adenine dinucleotide - reduced + Ammonium  (cytosol)
   Genes: SO2638

25. 2-oxoisovalerate dehydrogenase (acylating; 4-methyl-2-oxopentaoate) (OIVD1I)
   4-Methyl-2-oxopentanoate + Coenzyme A + Nicotinamide adenine dinucleotide -> CO2 + Isovaleryl-CoA + Nicotinamide adenine dinucleotide - reduced  (cytosol)
   Genes: SO0426 and SO2341 and SO2340 and SO2339

26. acyl-CoA dehydrogenase (isovaleryl-CoA) (ACOAD8)
   Isovaleryl-CoA + Nicotinamide adenine dinucleotide -> 3-Methylbut-2-enoyl-CoA + H+ + Nicotinamide adenine dinucleotide - reduced  (cytosol)
   Genes: SO1897

27. methylcrotonoyl-CoA carboxylase (MCCC), EC 6.4.1.4
   3-Methylbut-2-enoyl-CoA + ATP + Bicarbonate -> 3-Methylglutaconyl-CoA + ADP + H+ + Phosphate  (cytosol)
   Genes: SO1896 and SO1894

28. methylglutaconyl-CoA hydratase (MGCH), EC 4.2.1.18
   3-Methylglutaconyl-CoA + H2O -> Hydroxymethylglutaryl-CoA  (cytosol)
   Genes: SO1895

29. hydroxymethylglutaryl-CoA lyase (HMGL), EC 4.1.3.4
   Hydroxymethylglutaryl-CoA -> Acetoacetate + Acetyl-CoA  (cytosol)
   Genes: SO1893

30. Isoleucyl-tRNA synthetase (ILETRS), EC 6.1.1.5
   ATP + L-Isoleucine + tRNA(Ile) -> AMP + L-Isoleucyl-tRNA(Ile) + Diphosphate  (cytosol)
   Genes: SO3532

31. 3-isopropylmalate dehydrogenase (IPMD), EC 1.1.1.85
   3-Carboxy-2-hydroxy-4-methylpentanoate + Nicotinamide adenine dinucleotide -> 3-Carboxy-4-methyl-2-oxopentanoate + H+ + Nicotinamide adenine dinucleotide - reduced  (cytosol)
   Genes: SO4235

32. 2-Oxo-4-methyl-3-carboxypentanoate decarboxylation (OMCDC), EC 1.1.1.85
   3-Carboxy-4-methyl-2-oxopentanoate + H+ -> 4-Methyl-2-oxopentanoate + CO2  (cytosol)
   Genes: SO4235

33. 3-isopropylmalate dehydratase (IPPMIA)
   3-Carboxy-2-hydroxy-4-methylpentanoate <-> 2-Isopropylmaleate + H2O  (cytosol)
   Genes: SO4234 and SO4233

34. Leucyl-tRNA synthetase (LEUTRS), EC 6.1.1.4
   ATP + L-Leucine + tRNA(Leu) -> AMP + L-Leucyl-tRNA(Leu) + Diphosphate  (cytosol)
   Genes: SO1174

35. L-threonine deaminase (THRD_L), EC 4.3.1.19
   L-Threonine -> 2-Oxobutanoate + Ammonium  (cytosol)
   Genes: SO4344 or SO2248

36. 2-aceto-2-hydroxybutanoate synthase (ACHBS), EC 2.2.1.6
   2-Oxobutanoate + H+ + Pyruvate -> (S)-2-Aceto-2-hydroxybutanoate + CO2  (cytosol)
   Genes: (SO4347 and SO4346) or (SO2279 and SO2278)

37. ketol-acid reductoisomerase (2-Aceto-2-hydroxybutanoate) (KARA2I)
   (S)-2-Aceto-2-hydroxybutanoate + H+ + Nicotinamide adenine dinucleotide phosphate - reduced -> (R)-2,3-Dihydroxy-3-methylpentanoate + Nicotinamide adenine dinucleotide phosphate  (cytosol)
   Genes: SO4349

38. Dihydroxy-acid dehydratase (2,3-dihydroxy-3-methylpentanoate) (DHAD2), EC 4.2.1.9
   (R)-2,3-Dihydroxy-3-methylpentanoate -> (S)-3-Methyl-2-oxopentanoate + H2O  (cytosol)
   Genes: SO4345

39. Valyl-tRNA synthetase (VALTRS), EC 6.1.1.9
   ATP + tRNA(Val) + L-Valine -> AMP + Diphosphate + L-Valyl-tRNA(Val)  (cytosol)
   Genes: SO3424